GCA_040096145.1 (dienerlab/2026_strain_course): 1,4-dimethylbenzene degradation to 4-methylbenzoate
Organism: an organism or community that the file does not name
9 reactions and 15 genes.

reaction | equation | compartment | EC | gene rule | PMID
rxn00957_c0: 4-hydroxybenzaldehyde:NAD+ oxidoreductase | H2O + NAD + p-Hydroxybenzaldehyde ⇌ 2 H+ + NADH + 4-Hydroxybenzoate | cytosol | 1.2.1.28 | JBBMFH010000007_1_132 or JBBMFH010000012_1_32 or JBBMFH010000016_1_84 or JBBMFH010000029_1_24 or JBBMFH010000035_1_39 or JBBMFH010000042_1_10 | -
rxn01032_c0: Benzaldehyde:NAD+ oxidoreductase | H2O + NAD + Benzaldehyde ⇌ 2 H+ + NADH + Benzoate | cytosol | 1.2.1.29 | JBBMFH010000007_1_132 or JBBMFH010000012_1_32 or JBBMFH010000012_1_91 or JBBMFH010000016_1_84 or JBBMFH010000017_1_39 or JBBMFH010000029_1_24 or JBBMFH010000035_1_39 or JBBMFH010000042_1_10 | -
rxn01902_c0: Phenylethylalcohol:NAD+ oxidoreductase | NAD + 2-phenylethanol ⇌ H+ + NADH + alpha-Tolualdehyde | cytosol | 1.1.1.1 | JBBMFH010000005_1_43 or JBBMFH010000012_1_48 or JBBMFH010000019_1_57 or JBBMFH010000020_1_18 or JBBMFH010000021_1_49 or JBBMFH010000036_1_31 or JBBMFH010000064_1_4 | -
rxn02996_c0: 4-Hydroxyphenylethanol:NAD+ oxidoreductase | NAD + Tyrosol ⇌ H+ + NADH + 4-Hydroxyphenylacetaldehyde | cytosol | 1.1.1.1 | JBBMFH010000005_1_43 or JBBMFH010000012_1_48 or JBBMFH010000019_1_57 or JBBMFH010000020_1_18 or JBBMFH010000021_1_49 or JBBMFH010000036_1_31 or JBBMFH010000064_1_4 | -
rxn03601_c0: p-Methylbenzaldehyde:NADP+ oxidoreductase | H2O + NADP + p-Tolualdehyde ⇌ 2 H+ + NADPH + Toluate | cytosol | 1.2.1.28 | - | -
rxn12782_c0: Benzaldehyde dehydrogenase | H2O + NAD + p-Tolualdehyde ⇌ 2 H+ + NADH + Toluate | cytosol | 1.2.1.28 | - | -
rxn03934_c0: rxn03934 | H2O + NADP + o-Tolualdehyde ⇌ 2 H+ + NADPH + o-Toluate | cytosol | 1.2.1.28 | - | -
rxn03935_c0: rxn03935 | H2O + NADP + m-Tolualdehyde ⇌ 2 H+ + NADPH + m-toluate | cytosol | 1.2.1.28 | - | -
rxn07482_c0: 3-hydroxybenzaldehyde:NAD+ oxidoreductase | H2O + NAD + 3-Hydroxybenzaldehyde ⇌ 2 H+ + NADH + 3-Hydroxybenzoate | cytosol | 1.2.1.28 | JBBMFH010000007_1_132 or JBBMFH010000012_1_32 or JBBMFH010000016_1_84 or JBBMFH010000029_1_24 or JBBMFH010000035_1_39 or JBBMFH010000042_1_10 | -

Genes: JBBMFH010000007_1_132, JBBMFH010000012_1_32, JBBMFH010000016_1_84, JBBMFH010000029_1_24, JBBMFH010000035_1_39, JBBMFH010000042_1_10, JBBMFH010000012_1_91, JBBMFH010000017_1_39, JBBMFH010000005_1_43, JBBMFH010000012_1_48, JBBMFH010000019_1_57, JBBMFH010000020_1_18, JBBMFH010000021_1_49, JBBMFH010000036_1_31, JBBMFH010000064_1_4